Secondary transporters in an organism or community that the file does not name
Subsystem of model_1 (rafaefarrukh/BSc_Thesis), a genome-scale metabolic model of an organism or community that the file does not name. It holds 6 reactions and 4 genes.
The model file names no subsystems; reactions are grouped by the subsystem or pathway that their identifiers have in BiGG, VMH, KEGG or MetaCyc, so a group may be only a fragment of its pathway.

1. ABG4t2
   4-aminobenzoate-glutamate [extracellular space] + H+ [extracellular space] → 4-aminobenzoate-glutamate [cytosol] + H+ [cytosol]
   Genes: BHNFPM_03867

2. CELBt2
   Cellobiose [extracellular space] + H+ [extracellular space] → Cellobiose [cytosol] + H+ [cytosol]
   Genes: BHNFPM_03952

3. 2-dehydro-3-deoxy-D-gluconate transport via proton symport, reversible
   2-Dehydro-3-deoxy-D-gluconate [extracellular space] + H+ [extracellular space] → 2-Dehydro-3-deoxy-D-gluconate [cytosol] + H+ [cytosol]
   Genes: BHNFPM_04397

4. GALt2_3
   Beta D-Galactose [extracellular space] + H+ [extracellular space] → Beta D-Galactose [cytosol] + H+ [cytosol]
   Genes: BHNFPM_03952

5. GLCAt2
   Alpha D-glucose [extracellular space] + H+ [extracellular space] → Alpha D-glucose [cytosol] + H+ [cytosol]
   Genes: BHNFPM_03952

6. Major Facilitator(MFS) TCDB:2.A.1.14.6
   Sodium [extracellular space] + Phosphate [extracellular space] → Sodium [cytosol] + Phosphate [cytosol]
   Genes: BHNFPM_02938